Vitamin B2 metabolism in Helicobacter pylori Hp P 16
Subsystem of AGORA2 Helicobacter pylori Hp P 16, a genome-scale metabolic model of Helicobacter pylori Hp P 16, version 2.01. It holds 11 reactions and 11 genes.
Reactions are grouped by the subsystem they have in other AGORA2 strains.

- D-ribulose 5-phosphate(2-) -> 3,4-dihydroxy-2-butanone 4-phosphate + Formate + proton in the cytoplasm. 3,4-Dihydroxy-2-butanone-4-phosphate synthase (EC 4.1.99.12), encoded by 992081.3.944_6.peg. MetaNetX MNXR26412.
- 4-(1-D-Ribitylamino)-5-aminouracil + 3,4-dihydroxy-2-butanone 4-phosphate -> 6,7-Dimethyl-8-(1-D-ribityl)lumazine + 2 Water + hydrogenphosphate in the cytoplasm. riboflavin synthase (EC 2.5.1.9), encoded by 992081.3.1496_8.peg. MetaNetX MNXR82301.
- 2 6,7-Dimethyl-8-(1-D-ribityl)lumazine -> 4-(1-D-Ribitylamino)-5-aminouracil + Riboflavin in the cytoplasm. riboflavin synthase (EC 2.5.1.9), encoded by 992081.3.1478_10.peg. MetaNetX MNXR84099.
- ATP + Riboflavin -> ADP + FMN + proton in the cytoplasm. Riboflavin Kinase (EC 2.7.1.26), encoded by 992081.3.341_17_19.peg. KEGG R00549; MetaNetX MNXR103429.
- ATP + FMN + proton -> Flavin adenine dinucleotide oxidized + Diphosphate in the cytoplasm. FMN Adenylyltransferase (EC 2.7.7.2), encoded by 992081.3.341_17_19.peg. Rhea 17240; KEGG R00161; MetaNetX MNXR95501.
- 2,5-Diamino-6-(ribosylamino)-4-(3H)-pyrimidinone 5-phosphate + Water + proton -> 5-Amino-6-(5-phosphoribosylamino)uracil + Ammonium in the cytoplasm. diaminohydroxyphosphoribosylaminopryrimidine deaminase (25drapp) (EC 3.5.4.26), encoded by 992081.3.1387_2_5.peg.
- 5-Amino-6-(5-phosphoribosylamino)uracil + proton + Nicotinamide adenine dinucleotide phosphate - reduced -> 5-Amino-6-(5-phosphoribitylamino)uracil + Nicotinamide adenine dinucleotide phosphate in the cytoplasm. 5-amino-6-(5-phosphoribosylamino)uracil reductase (EC 1.1.1.193), encoded by 992081.3.1387_2_5.peg. MetaNetX MNXR745.
- 4 Fe2+ + 4 proton + O2 -> 4 Fe3+ + 2 Water in the cytoplasm. Ferroxidase (EC 1.16.3.1), encoded by AYS05_RS01085. MetaNetX MNXR2250.
- GTP + 3 Water -> 2,5-Diamino-6-hydroxy-4-(5-phosphoribosylamino)-pyrimidine + Formate + 2 proton + Diphosphate in the cytoplasm. GTP cyclohydrolase II (EC 3.5.4.25), encoded by 992081.3."941.peg or 992081.3.944_6".peg. MetaNetX MNXR2835.
- 2,5-Diamino-6-hydroxy-4-(5-phosphoribosylamino)-pyrimidine + Water + proton -> 5-Amino-6-(5-phosphoribosylamino)uracil + Ammonium in the cytoplasm. diaminohydroxyphosphoribosylaminopyrimidine deaminase (EC 3.5.4.26), encoded by AYS05_RS06665 and (AYS05_RS06665 or WP_000852749.1). MetaNetX MNXR82287.
- ATP + GTP -> AMP + Guanosine 3-diphosphate 5-triphosphate + proton in the cytoplasm. GTP diphosphokinase (EC 2.7.6.5), encoded by AYS05_RS04345. MetaNetX MNXR69192.

Genes: 992081.3.1387_2_5.peg, 992081.3.944_6.peg, AYS05_RS06665, WP_000852749.1, AYS05_RS01085, 992081.3.341_17_19.peg, 992081.3."941.peg, 992081.3.944_6".peg, AYS05_RS04345, 992081.3.1496_8.peg, 992081.3.1478_10.peg